One subsystem of Path2Models BMID000000140642, a genome-scale metabolic model of Rothia dentocariosa (strain ATCC 17931 / CDC X599 / XDIA): 6 reactions and 5 genes.
The model assigns no subsystems; reactions are grouped by the KEGG pathway of their KEGG reaction, so a group may be only a fragment of its pathway. Arrows are two-way because the pipeline did not curate directions.

reaction | equation | compartment | EC | gene rule | PMID
Biotinyl-5'-AMP:apo-[carboxylase] ligase (AMP-forming) | H(+) + AMP + Holo-[carboxylase] ⇌ biotinyl-5'-AMP + Apo-[carboxylase] | intracellular | 6.3.4.10, 6.3.4.11, 6.3.4.15, 6.3.4.9 | HMPREF0733_RS07085 | -
biotin:CoA ligase (AMP-forming) | H(+) + ATP + biotin ⇌ diphosphate(3-) + biotinyl-5'-AMP | intracellular | 6.2.1.11, 6.3.4.10, 6.3.4.11, 6.3.4.15, 6.3.4.9 | HMPREF0733_RS07085 | -
3-hydroxyglutaryl-[acp]-methyl-ester:NADP+ oxidoreductase | H(+) + NADPH + 3-Ketoglutaryl-[acp] methyl ester ⇌ NADP(+) + 3-Hydroxyglutaryl-[acp] methyl ester | intracellular | 1.1.1.100 | HMPREF0733_RS02890 or HMPREF0733_RS09115 | -
3-hydroxypimeloyl-[acp]-methyl-ester:NADP+ oxidoreductase | H(+) + NADPH + 3-Ketopimeloyl-[acp] methyl ester ⇌ NADP(+) + 3-Hydroxypimeloyl-[acp] methyl ester | intracellular | 1.1.1.100 | HMPREF0733_RS02890 or HMPREF0733_RS09115 | -
glutaryl-[acp]-methyl-ester:malonyl-[acyl-carrier protein] C-acyltransferase (decarboxylating) | CO(2) + holo-[acyl-carrier protein] + 3-Ketopimeloyl-[acp] methyl ester ⇌ carboxyacetyl-[acyl-carrier protein] + Glutaryl-[acp] methyl ester | intracellular | 2.3.1.179, 2.3.1.41 | HMPREF0733_RS02880 or fabF | -
malonyl-[acyl-carrier protein]-methyl-ester:malonyl-[acyl-carrier protein] C-acyltransferase | CO(2) + holo-[acyl-carrier protein] + 3-Ketoglutaryl-[acp] methyl ester ⇌ carboxyacetyl-[acyl-carrier protein] + Malonyl-[acp] methyl ester | intracellular | 2.3.1.179, 2.3.1.41 | HMPREF0733_RS02880 or fabF | -

Genes: HMPREF0733_RS07085, HMPREF0733_RS02890, HMPREF0733_RS09115, HMPREF0733_RS02880, fabF

Subsystem: Biotin metabolism